Nicotinate and nicotinamide metabolism in Mycoplasma gallisepticum NC06_2006.080-5-2P
Subsystem of Path2Models BMID000000142635, a genome-scale metabolic model of Mycoplasma gallisepticum NC06_2006.080-5-2P. It holds 6 reactions and 3 genes.
The model assigns no subsystems; reactions are grouped by the KEGG pathway of their KEGG reaction, so a group may be only a fragment of its pathway. Arrows are two-way because the pipeline did not curate directions.

1. Nicotinate D-ribonucleoside:orthophosphate ribosyltransferase (MNXR3856_i), EC 2.4.2.1
   H(+) + nicotinate + alpha-D-ribose 1-phosphate(2-) ⇌ beta-D-ribosylnicotinate + phosphate  (intracellular)
   Genes: HFMG06NCA_4446
   KEGG R02295

2. ATP:nicotinamide-nucleotide adenylyltransferase (MNXR3836_i), EC 2.7.7.1, 2.7.7.18
   H(+) + nicotinate beta-D-ribonucleotide + ATP ⇌ diphosphate(3-) + deamido-NAD(2-)  (intracellular)
   Genes: HFMG06NCA_3052
   KEGG R03005

3. ATP:nicotinamide-nucleotide adenylyltransferase (MNXR3827_i), EC 2.7.7.1, 2.7.7.18
   H(+) + ATP + beta-nicotinamide D-ribonucleotide ⇌ diphosphate(3-) + NAD(+)  (intracellular)
   Genes: HFMG06NCA_3052
   KEGG R00137

4. ATP:NAD+ 2'-phosphotransferase (MNXR3759_i), EC 2.7.1.23
   H(+) + NADP(+) + ADP ⇌ ATP + NAD(+)  (intracellular)
   Genes: HFMG06NCA_4139
   KEGG R00104

5. NADPH:NAD+ oxidoreductase (MNXR3771_i), EC 1.6.1.1, 1.6.1.2
   NADPH + NAD(+) ⇌ NADH(2-) + NADP(+)  (intracellular)
   Genes: HFMG06NCA_4139
   KEGG R00112

6. N-Ribosylnicotinamide:orthophosphate ribosyltransferase (MNXR4360_i), EC 2.4.2.1
   H(+) + nicotinamide + alpha-D-ribose 1-phosphate(2-) ⇌ beta-nicotinamide D-riboside + phosphate  (intracellular)
   Genes: HFMG06NCA_4446
   KEGG R02294

Genes: HFMG06NCA_4446, HFMG06NCA_3052, HFMG06NCA_4139